# Fatty acid metabolism - Cytobacillus oceanisediminis
KEGG pathway bon01212
Organism: Cytobacillus oceanisediminis (Prokaryotes > Bacteria > Bacilli > Cytobacillus)
Projected from a reference pathway through KEGG orthologs, so not all of it need apply to this organism.
Class: Pathway map

## Fatty acid biosynthesis, elongation (module M00083, complete in this genome)
1) Acetyl-[acyl-carrier protein] + Malonyl-[acyl-carrier protein] => Acetoacetyl-[acp]. Acetyl-[acyl-carrier protein] + Malonyl-[acyl-carrier protein] <=> Acetoacetyl-[acp] + CO2 + Acyl-carrier protein (R04355, EC 2.3.1.179). Catalysed by 3-oxoacyl-[acyl-carrier-protein] synthase II: A361_07490.
2) Acetoacetyl-[acp] => (3R)-3-Hydroxybutanoyl-[acyl-carrier protein]. (3R)-3-Hydroxybutanoyl-[acyl-carrier protein] + NADP+ <=> Acetoacetyl-[acp] + NADPH + H+ (R04533, EC 1.1.1.100). Catalysed by 3-oxoacyl-[acyl-carrier protein] reductase: A361_07170, A361_09500, fabG (A361_10055), A361_11695, fabG (A361_13365), A361_13865, fabG (A361_18530), A361_25085.
3) (3R)-3-Hydroxybutanoyl-[acyl-carrier protein] => But-2-enoyl-[acyl-carrier protein]. (3R)-3-Hydroxybutanoyl-[acyl-carrier protein] <=> But-2-enoyl-[acyl-carrier protein] + H2O (R04428, EC 4.2.1.59). Catalysed by 3-hydroxyacyl-[acyl-carrier-protein] dehydratase: A361_25630.
4) But-2-enoyl-[acyl-carrier protein] => Butyryl-[acp]. Butyryl-[acp] + NAD+ <=> But-2-enoyl-[acyl-carrier protein] + NADH + H+ (R04429, EC 1.3.1.9). Catalysed by enoyl-[acyl-carrier protein] reductase I: A361_07650; enoyl-[acyl-carrier protein] reductase II: A361_12090. Alternatively: Butyryl-[acp] + NADP+ <=> But-2-enoyl-[acyl-carrier protein] + NADPH + H+ (R04430, EC 1.3.1.10, 1.3.1.104). Catalysed by enoyl-[acyl-carrier protein] reductase I: A361_07650; enoyl-[acyl-carrier protein] reductase III: A361_06105.
5) Butyryl-[acp] + Malonyl-[acyl-carrier protein] => 3-Oxohexanoyl-[acp]. Butyryl-[acp] + Malonyl-[acyl-carrier protein] <=> 3-Oxohexanoyl-[acp] + CO2 + Acyl-carrier protein (R04952, EC 2.3.1.179). Catalysed by 3-oxoacyl-[acyl-carrier-protein] synthase II: A361_07490.
6) 3-Oxohexanoyl-[acp] => (3R)-3-Hydroxyhexanoyl-[acyl-carrier protein]. (3R)-3-Hydroxyhexanoyl-[acyl-carrier protein] + NADP+ <=> 3-Oxohexanoyl-[acp] + NADPH + H+ (R04953, EC 1.1.1.100). Catalysed by 3-oxoacyl-[acyl-carrier protein] reductase: A361_07170, A361_09500, fabG, A361_11695, A361_13865, A361_25085.
7) (3R)-3-Hydroxyhexanoyl-[acyl-carrier protein] => trans-Hex-2-enoyl-[acp]. (3R)-3-Hydroxyhexanoyl-[acyl-carrier protein] <=> trans-Hex-2-enoyl-[acp] + H2O (R04954, EC 4.2.1.59). Catalysed by 3-hydroxyacyl-[acyl-carrier-protein] dehydratase: A361_25630.
8) trans-Hex-2-enoyl-[acp] => Hexanoyl-[acp]. Hexanoyl-[acp] + NAD+ <=> trans-Hex-2-enoyl-[acp] + NADH + H+ (R04955, EC 1.3.1.9). Catalysed by enoyl-[acyl-carrier protein] reductase I: A361_07650; enoyl-[acyl-carrier protein] reductase II: A361_12090. Alternatively: Hexanoyl-[acp] + NADP+ <=> trans-Hex-2-enoyl-[acp] + NADPH + H+ (R04956, EC 1.3.1.10, 1.3.1.104). Catalysed by enoyl-[acyl-carrier protein] reductase I: A361_07650; enoyl-[acyl-carrier protein] reductase III: A361_06105.
9) Hexanoyl-[acp] + Malonyl-[acyl-carrier protein] => 3-Oxooctanoyl-[acp]. Hexanoyl-[acp] + Malonyl-[acyl-carrier protein] <=> 3-Oxooctanoyl-[acp] + CO2 + Acyl-carrier protein (R04957, EC 2.3.1.179). Catalysed by 3-oxoacyl-[acyl-carrier-protein] synthase II: A361_07490.
10) 3-Oxooctanoyl-[acp] => (3R)-3-Hydroxyoctanoyl-[acyl-carrier protein]. (3R)-3-Hydroxyoctanoyl-[acyl-carrier protein] + NADP+ <=> 3-Oxooctanoyl-[acp] + NADPH + H+ (R04536, EC 1.1.1.100). Catalysed by 3-oxoacyl-[acyl-carrier protein] reductase: A361_07170, A361_09500, fabG, A361_11695, A361_13865, A361_25085.
11) (3R)-3-Hydroxyoctanoyl-[acyl-carrier protein] => trans-Oct-2-enoyl-[acp]. (3R)-3-Hydroxyoctanoyl-[acyl-carrier protein] <=> trans-Oct-2-enoyl-[acp] + H2O (R04537, EC 4.2.1.59). Catalysed by 3-hydroxyacyl-[acyl-carrier-protein] dehydratase: A361_25630.
12) trans-Oct-2-enoyl-[acp] => Octanoyl-[acp]. Octanoyl-[acp] + NAD+ <=> trans-Oct-2-enoyl-[acp] + NADH + H+ (R04958, EC 1.3.1.9). Catalysed by enoyl-[acyl-carrier protein] reductase I: A361_07650; enoyl-[acyl-carrier protein] reductase II: A361_12090. Alternatively: Octanoyl-[acp] + NADP+ <=> trans-Oct-2-enoyl-[acp] + NADPH + H+ (R04959, EC 1.3.1.10, 1.3.1.104). Catalysed by enoyl-[acyl-carrier protein] reductase I: A361_07650; enoyl-[acyl-carrier protein] reductase III: A361_06105.
13) Octanoyl-[acp] + Malonyl-[acyl-carrier protein] => 3-Oxodecanoyl-[acp]. Octanoyl-[acp] + Malonyl-[acyl-carrier protein] <=> 3-Oxodecanoyl-[acp] + CO2 + Acyl-carrier protein (R04960, EC 2.3.1.179). Catalysed by 3-oxoacyl-[acyl-carrier-protein] synthase II: A361_07490.
14) 3-Oxodecanoyl-[acp] => (3R)-3-Hydroxydecanoyl-[acyl-carrier protein]. (3R)-3-Hydroxydecanoyl-[acyl-carrier protein] + NADP+ <=> 3-Oxodecanoyl-[acp] + NADPH (R04534, EC 1.1.1.100). Catalysed by 3-oxoacyl-[acyl-carrier protein] reductase: A361_07170, A361_09500, fabG, A361_11695, A361_13865, A361_25085.
15) (3R)-3-Hydroxydecanoyl-[acyl-carrier protein] => trans-Dec-2-enoyl-[acp]. (3R)-3-Hydroxydecanoyl-[acyl-carrier protein] <=> trans-Dec-2-enoyl-[acp] + H2O (R04535, EC 4.2.1.59). Catalysed by 3-hydroxyacyl-[acyl-carrier-protein] dehydratase: A361_25630.
16) trans-Dec-2-enoyl-[acp] => Decanoyl-[acp]. Decanoyl-[acp] + NAD+ <=> trans-Dec-2-enoyl-[acp] + NADH + H+ (R04961, EC 1.3.1.9). Catalysed by enoyl-[acyl-carrier protein] reductase I: A361_07650; enoyl-[acyl-carrier protein] reductase II: A361_12090. Alternatively: Decanoyl-[acp] + NADP+ <=> trans-Dec-2-enoyl-[acp] + NADPH + H+ (R04962, EC 1.3.1.10, 1.3.1.104). Catalysed by enoyl-[acyl-carrier protein] reductase I: A361_07650; enoyl-[acyl-carrier protein] reductase III: A361_06105.
17) Decanoyl-[acp] + Malonyl-[acyl-carrier protein] => 3-Oxododecanoyl-[acp]. Decanoyl-[acp] + Malonyl-[acyl-carrier protein] <=> 3-Oxododecanoyl-[acp] + CO2 + Acyl-carrier protein (R04963, EC 2.3.1.179). Catalysed by 3-oxoacyl-[acyl-carrier-protein] synthase II: A361_07490.
18) 3-Oxododecanoyl-[acp] => (3R)-3-Hydroxydodecanoyl-[acyl-carrier protein]. (3R)-3-Hydroxydodecanoyl-[acyl-carrier protein] + NADP+ <=> 3-Oxododecanoyl-[acp] + NADPH + H+ (R04964, EC 1.1.1.100). Catalysed by 3-oxoacyl-[acyl-carrier protein] reductase: A361_07170, A361_09500, fabG, A361_11695, A361_13865, A361_25085.
19) (3R)-3-Hydroxydodecanoyl-[acyl-carrier protein] => trans-Dodec-2-enoyl-[acp]. (3R)-3-Hydroxydodecanoyl-[acyl-carrier protein] <=> trans-Dodec-2-enoyl-[acp] + H2O (R04965, EC 4.2.1.59). Catalysed by 3-hydroxyacyl-[acyl-carrier-protein] dehydratase: A361_25630.
20) trans-Dodec-2-enoyl-[acp] => Dodecanoyl-[acyl-carrier protein]. Dodecanoyl-[acyl-carrier protein] + NAD+ <=> trans-Dodec-2-enoyl-[acp] + NADH + H+ (R04724, EC 1.3.1.9). Catalysed by enoyl-[acyl-carrier protein] reductase I: A361_07650; enoyl-[acyl-carrier protein] reductase II: A361_12090. Alternatively: Dodecanoyl-[acyl-carrier protein] + NADP+ <=> trans-Dodec-2-enoyl-[acp] + NADPH + H+ (R04725, EC 1.3.1.10, 1.3.1.104). Catalysed by enoyl-[acyl-carrier protein] reductase I: A361_07650; enoyl-[acyl-carrier protein] reductase III: A361_06105.
21) Dodecanoyl-[acyl-carrier protein] + Malonyl-[acyl-carrier protein] => 3-Oxotetradecanoyl-[acp]. Dodecanoyl-[acyl-carrier protein] + Malonyl-[acyl-carrier protein] <=> 3-Oxotetradecanoyl-[acp] + CO2 + Acyl-carrier protein (R04726, EC 2.3.1.179). Catalysed by 3-oxoacyl-[acyl-carrier-protein] synthase II: A361_07490.
22) 3-Oxotetradecanoyl-[acp] => (3R)-3-Hydroxytetradecanoyl-[acyl-carrier protein]. (3R)-3-Hydroxytetradecanoyl-[acyl-carrier protein] + NADP+ <=> 3-Oxotetradecanoyl-[acp] + NADPH + H+ (R04566, EC 1.1.1.100). Catalysed by 3-oxoacyl-[acyl-carrier protein] reductase: A361_07170, A361_09500, fabG, A361_11695, A361_13865, A361_25085.
23) (3R)-3-Hydroxytetradecanoyl-[acyl-carrier protein] => trans-Tetradec-2-enoyl-[acp]. (3R)-3-Hydroxytetradecanoyl-[acyl-carrier protein] <=> trans-Tetradec-2-enoyl-[acp] + H2O (R04568, EC 4.2.1.59). Catalysed by 3-hydroxyacyl-[acyl-carrier-protein] dehydratase: A361_25630.
24) trans-Tetradec-2-enoyl-[acp] => Tetradecanoyl-[acp]. Tetradecanoyl-[acp] + NAD+ <=> trans-Tetradec-2-enoyl-[acp] + NADH + H+ (R04966, EC 1.3.1.9). Catalysed by enoyl-[acyl-carrier protein] reductase I: A361_07650; enoyl-[acyl-carrier protein] reductase II: A361_12090. Alternatively: Tetradecanoyl-[acp] + NADP+ <=> trans-Tetradec-2-enoyl-[acp] + NADPH + H+ (R04967, EC 1.3.1.10, 1.3.1.104). Catalysed by enoyl-[acyl-carrier protein] reductase I: A361_07650; enoyl-[acyl-carrier protein] reductase III: A361_06105.
25) Tetradecanoyl-[acp] + Malonyl-[acyl-carrier protein] => 3-Oxohexadecanoyl-[acp]. Tetradecanoyl-[acp] + Malonyl-[acyl-carrier protein] <=> 3-Oxohexadecanoyl-[acp] + CO2 + Acyl-carrier protein (R04968, EC 2.3.1.179). Catalysed by 3-oxoacyl-[acyl-carrier-protein] synthase II: A361_07490.
26) 3-Oxohexadecanoyl-[acp] => (3R)-3-Hydroxypalmitoyl-[acyl-carrier protein]. (3R)-3-Hydroxypalmitoyl-[acyl-carrier protein] + NADP+ <=> 3-Oxohexadecanoyl-[acp] + NADPH + H+ (R04543, EC 1.1.1.100). Catalysed by 3-oxoacyl-[acyl-carrier protein] reductase: A361_07170, A361_09500, fabG, A361_11695, A361_13865, A361_25085.
27) (3R)-3-Hydroxypalmitoyl-[acyl-carrier protein] => trans-Hexadec-2-enoyl-[acp]. (3R)-3-Hydroxypalmitoyl-[acyl-carrier protein] <=> trans-Hexadec-2-enoyl-[acp] + H2O (R04544, EC 4.2.1.59). Catalysed by 3-hydroxyacyl-[acyl-carrier-protein] dehydratase: A361_25630.
28) trans-Hexadec-2-enoyl-[acp] => Hexadecanoyl-[acp]. Hexadecanoyl-[acp] + NAD+ <=> trans-Hexadec-2-enoyl-[acp] + NADH + H+ (R04969, EC 1.3.1.9). Catalysed by enoyl-[acyl-carrier protein] reductase I: A361_07650; enoyl-[acyl-carrier protein] reductase II: A361_12090. Alternatively: Hexadecanoyl-[acp] + NADP+ <=> trans-Hexadec-2-enoyl-[acp] + NADPH + H+ (R04970, EC 1.3.1.10, 1.3.1.104). Catalysed by enoyl-[acyl-carrier protein] reductase I: A361_07650; enoyl-[acyl-carrier protein] reductase III: A361_06105.

## beta-Oxidation (module M00087, complete in this genome)
1) Palmitoyl-CoA => trans-Hexadec-2-enoyl-CoA. Palmitoyl-CoA + FAD <=> trans-Hexadec-2-enoyl-CoA + FADH2 (R01279, EC 1.3.8.7). Catalysed by acyl-CoA dehydrogenase: A361_13920, A361_17815.
2) trans-Hexadec-2-enoyl-CoA <=> (S)-3-Hydroxyhexadecanoyl-CoA. (S)-3-Hydroxyhexadecanoyl-CoA <=> trans-Hexadec-2-enoyl-CoA + H2O (R04738, EC 4.2.1.17). Catalysed by enoyl-CoA hydratase: A361_12055; enoyl-CoA hydratase: A361_21980.
3) (S)-3-Hydroxyhexadecanoyl-CoA <=> 3-Oxopalmitoyl-CoA. (S)-3-Hydroxyhexadecanoyl-CoA + NAD+ <=> 3-Oxopalmitoyl-CoA + NADH + H+ (R04737, EC 1.1.1.35). Catalysed by 3-hydroxyacyl-CoA dehydrogenase: A361_23965.
4) 3-Oxopalmitoyl-CoA <=> Tetradecanoyl-CoA + Acetyl-CoA. Tetradecanoyl-CoA + Acetyl-CoA <=> CoA + 3-Oxopalmitoyl-CoA (R03991, EC 2.3.1.16). Catalysed by acetyl-CoA acyltransferase: A361_17810, A361_23960.
5) Tetradecanoyl-CoA => trans-Tetradec-2-enoyl-CoA. Tetradecanoyl-CoA + FAD <=> trans-Tetradec-2-enoyl-CoA + FADH2 (R03990, EC 1.3.8.7). Catalysed by acyl-CoA dehydrogenase: A361_13920, A361_17815.
6) trans-Tetradec-2-enoyl-CoA <=> (S)-3-Hydroxytetradecanoyl-CoA. (S)-3-Hydroxytetradecanoyl-CoA <=> trans-Tetradec-2-enoyl-CoA + H2O (R04740, EC 4.2.1.17). Catalysed by enoyl-CoA hydratase: A361_12055; enoyl-CoA hydratase: A361_21980.
7) (S)-3-Hydroxytetradecanoyl-CoA <=> 3-Oxotetradecanoyl-CoA. (S)-3-Hydroxytetradecanoyl-CoA + NAD+ <=> 3-Oxotetradecanoyl-CoA + NADH (R04739, EC 1.1.1.35). Catalysed by 3-hydroxyacyl-CoA dehydrogenase: A361_23965.
8) 3-Oxotetradecanoyl-CoA <=> Lauroyl-CoA + Acetyl-CoA. Lauroyl-CoA + Acetyl-CoA <=> CoA + 3-Oxotetradecanoyl-CoA (R03858, EC 2.3.1.16). Catalysed by acetyl-CoA acyltransferase: A361_17810, A361_23960.
9) Lauroyl-CoA => 2-trans-Dodecenoyl-CoA. Lauroyl-CoA + FAD <=> 2-trans-Dodecenoyl-CoA + FADH2 (R03857, EC 1.3.8.7). Catalysed by acyl-CoA dehydrogenase: A361_13920, A361_17815.
10) 2-trans-Dodecenoyl-CoA <=> (S)-3-Hydroxydodecanoyl-CoA. (S)-3-Hydroxydodecanoyl-CoA <=> 2-trans-Dodecenoyl-CoA + H2O (R04170, EC 4.2.1.17). Catalysed by enoyl-CoA hydratase: A361_12055; enoyl-CoA hydratase: A361_21980.
11) (S)-3-Hydroxydodecanoyl-CoA <=> 3-Oxododecanoyl-CoA. (S)-3-Hydroxydodecanoyl-CoA + NAD+ <=> 3-Oxododecanoyl-CoA + NADH + H+ (R04741, EC 1.1.1.35). Catalysed by 3-hydroxyacyl-CoA dehydrogenase: A361_23965.
12) 3-Oxododecanoyl-CoA <=> Decanoyl-CoA + Acetyl-CoA. Decanoyl-CoA + Acetyl-CoA <=> CoA + 3-Oxododecanoyl-CoA (R04742, EC 2.3.1.16). Catalysed by acetyl-CoA acyltransferase: A361_17810, A361_23960.
13) Decanoyl-CoA => trans-Dec-2-enoyl-CoA. Decanoyl-CoA + FAD <=> trans-Dec-2-enoyl-CoA + FADH2 (R04754, EC 1.3.8.7). Catalysed by acyl-CoA dehydrogenase: A361_13920, A361_17815.
14) trans-Dec-2-enoyl-CoA <=> (S)-Hydroxydecanoyl-CoA. (S)-Hydroxydecanoyl-CoA <=> trans-Dec-2-enoyl-CoA + H2O (R04744, EC 4.2.1.17). Catalysed by enoyl-CoA hydratase: A361_12055; enoyl-CoA hydratase: A361_21980.
15) (S)-Hydroxydecanoyl-CoA <=> 3-Oxodecanoyl-CoA. (S)-Hydroxydecanoyl-CoA + NAD+ <=> 3-Oxodecanoyl-CoA + NADH + H+ (R04743, EC 1.1.1.35). Catalysed by 3-hydroxyacyl-CoA dehydrogenase: A361_23965.
16) 3-Oxodecanoyl-CoA <=> Octanoyl-CoA + Acetyl-CoA. Octanoyl-CoA + Acetyl-CoA <=> CoA + 3-Oxodecanoyl-CoA (R03778, EC 2.3.1.16). Catalysed by acetyl-CoA acyltransferase: A361_17810, A361_23960.
17) Octanoyl-CoA => trans-Oct-2-enoyl-CoA. Octanoyl-CoA + FAD <=> trans-Oct-2-enoyl-CoA + FADH2 (R03777, EC 1.3.8.7). Catalysed by acyl-CoA dehydrogenase: A361_13920, A361_17815.
18) trans-Oct-2-enoyl-CoA <=> (S)-3-Hydroxyoctanoyl-CoA. (S)-3-Hydroxyoctanoyl-CoA <=> trans-Oct-2-enoyl-CoA + H2O (R04746, EC 4.2.1.17). Catalysed by enoyl-CoA hydratase: A361_12055; enoyl-CoA hydratase: A361_21980.
19) (S)-3-Hydroxyoctanoyl-CoA <=> 3-Oxooctanoyl-CoA. (S)-3-Hydroxyoctanoyl-CoA + NAD+ <=> 3-Oxooctanoyl-CoA + NADH + H+ (R04745, EC 1.1.1.35). Catalysed by 3-hydroxyacyl-CoA dehydrogenase: A361_23965.
20) 3-Oxooctanoyl-CoA <=> Hexanoyl-CoA + Acetyl-CoA. Hexanoyl-CoA + Acetyl-CoA <=> CoA + 3-Oxooctanoyl-CoA (R04747, EC 2.3.1.16). Catalysed by acetyl-CoA acyltransferase: A361_17810, A361_23960.
21) Hexanoyl-CoA => trans-Hex-2-enoyl-CoA. Hexanoyl-CoA + FAD <=> trans-Hex-2-enoyl-CoA + FADH2 (R04751, EC 1.3.8.1, 1.3.8.7). Catalysed by butyryl-CoA dehydrogenase: A361_26145; acyl-CoA dehydrogenase: A361_13920, A361_17815.
22) trans-Hex-2-enoyl-CoA <=> (S)-Hydroxyhexanoyl-CoA. (S)-Hydroxyhexanoyl-CoA <=> trans-Hex-2-enoyl-CoA + H2O (R04749, EC 4.2.1.17). Catalysed by enoyl-CoA hydratase: A361_12055.
23) (S)-Hydroxyhexanoyl-CoA <=> 3-Oxohexanoyl-CoA. (S)-Hydroxyhexanoyl-CoA + NAD+ <=> 3-Oxohexanoyl-CoA + NADH + H+ (R04748, EC 1.1.1.35). Catalysed by 3-hydroxyacyl-CoA dehydrogenase: A361_23965.
24) 3-Oxohexanoyl-CoA <=> Butanoyl-CoA + Acetyl-CoA. Acetyl-CoA + Butanoyl-CoA <=> CoA + 3-Oxohexanoyl-CoA (R01177, EC 2.3.1.16, 2.3.1.9). Catalysed by acetyl-CoA C-acetyltransferase: A361_07175, A361_14325, A361_14565, A361_19915, A361_25105, A361_26160; acetyl-CoA acyltransferase: A361_17810, A361_23960.
25) Butanoyl-CoA <=> Crotonoyl-CoA. Butanoyl-CoA + FAD <=> FADH2 + Crotonoyl-CoA (R01175, EC 1.3.8.1, 1.3.8.7). Catalysed by butyryl-CoA dehydrogenase: A361_26145; acyl-CoA dehydrogenase: A361_13920, A361_17815.
26) Crotonoyl-CoA <=> (S)-3-Hydroxybutanoyl-CoA. (S)-3-Hydroxybutanoyl-CoA <=> Crotonoyl-CoA + H2O (R03026, EC 4.2.1.17). Catalysed by enoyl-CoA hydratase: A361_12055; enoyl-CoA hydratase: A361_21980.
27) (S)-3-Hydroxybutanoyl-CoA <=> Acetoacetyl-CoA. (S)-3-Hydroxybutanoyl-CoA + NAD+ <=> Acetoacetyl-CoA + NADH + H+ (R01975, EC 1.1.1.35). Catalysed by 3-hydroxyacyl-CoA dehydrogenase: A361_23965.
28) Acetoacetyl-CoA <=> Acetyl-CoA. 2 Acetyl-CoA <=> CoA + Acetoacetyl-CoA (R00238, EC 2.3.1.16, 2.3.1.9). Catalysed by acetyl-CoA C-acetyltransferase: A361_07175, A361_14325, A361_14565, A361_19915, A361_25105, A361_26160; acetyl-CoA acyltransferase: A361_17810, A361_23960.

## Fatty acid biosynthesis, initiation (module M00082, complete in this genome)
1) Acetyl-CoA => Malonyl-CoA. ATP + Acetyl-CoA + HCO3- <=> ADP + Orthophosphate + Malonyl-CoA (R00742, EC 6.4.1.2). Catalysed by acetyl-CoA carboxylase, biotin carboxylase subunit: A361_09125, A361_20200; acetyl-CoA carboxylase carboxyl transferase subunit alpha: A361_22220; acetyl-CoA carboxylase carboxyl transferase subunit beta: A361_22225; acetyl-CoA carboxylase biotin carboxyl carrier protein: A361_09130, A361_20205.
2) Malonyl-CoA => Malonyl-[acyl-carrier protein]. Malonyl-CoA + Acyl-carrier protein <=> CoA + Malonyl-[acyl-carrier protein] (R01626, EC 2.3.1.39). Catalysed by [acyl-carrier-protein] S-malonyltransferase: A361_09495.
3) From the substrate of step 1: Acetyl-CoA => Acetyl-[acyl-carrier protein]. Reaction R01624. No gene is listed for this step.
4) Acetyl-[acyl-carrier protein] + Malonyl-[acyl-carrier protein] => Acetoacetyl-[acp]. Reaction R04355 (A361_07490), as in step 1 of module M00083.
* Alternative to steps 3-4: Acetyl-CoA + Malonyl-[acyl-carrier protein] => Acetoacetyl-[acp]. Acetyl-CoA + Malonyl-[acyl-carrier protein] <=> Acetoacetyl-[acp] + CoA + CO2 (R10707, EC 2.3.1.180). Catalysed by 3-oxoacyl-[acyl-carrier-protein] synthase III: A361_07485, A361_17070.

## Further reactions
* Hexadecanoic acid => Palmitoyl-CoA. ATP + Hexadecanoic acid + CoA <=> AMP + Palmitoyl-CoA + Diphosphate (R01280, EC 6.2.1.3). Catalysed by long-chain-fatty-acid---CoA ligase: A361_07080, A361_13910, A361_17775, A361_21995.
* Hexadecanoyl-[acp] => 3-Oxostearoyl-[acp]. Hexadecanoyl-[acp] + Malonyl-[acyl-carrier protein] <=> 3-Oxostearoyl-[acp] + Acyl-carrier protein + CO2 (R07762, EC 2.3.1.179). Catalysed by 3-oxoacyl-[acyl-carrier-protein] synthase II: A361_07490.
* 3-Oxostearoyl-[acp] => (3R)-3-Hydroxyoctadecanoyl-[acyl-carrier protein]. 3-Oxostearoyl-[acp] + NADPH + H+ <=> (3R)-3-Hydroxyoctadecanoyl-[acyl-carrier protein] + NADP+ (R07763, EC 1.1.1.100). Catalysed by 3-oxoacyl-[acyl-carrier protein] reductase: A361_07170, A361_09500, fabG, A361_11695, A361_13865, A361_25085.
* (3R)-3-Hydroxyoctadecanoyl-[acyl-carrier protein] => (2E)-Octadecenoyl-[acp]. (3R)-3-Hydroxyoctadecanoyl-[acyl-carrier protein] <=> (2E)-Octadecenoyl-[acp] + H2O (R07764, EC 2.3.1.-, 4.2.1.-). Catalysed by 3-hydroxyacyl-[acyl-carrier-protein] dehydratase: A361_25630.
* (2E)-Octadecenoyl-[acp] => Octadecanoyl-[acyl-carrier protein]. (2E)-Octadecenoyl-[acp] + NADH + H+ <=> Octadecanoyl-[acyl-carrier protein] + NAD+ (R07765, EC 1.3.1.9). Catalysed by enoyl-[acyl-carrier protein] reductase I: A361_07650; enoyl-[acyl-carrier protein] reductase II: A361_12090.
* Links Octadecanoyl-[acyl-carrier protein] and Oleoyl-[acyl-carrier protein]. Octadecanoyl-[acyl-carrier protein] + 2 Reduced ferredoxin + Oxygen + 2 H+ <=> Oleoyl-[acyl-carrier protein] + 2 Oxidized ferredoxin + 2 H2O (R03370, EC 1.14.19.2). Catalysed by acyl-[acyl-carrier protein] desaturase: A361_25340.

## Modules complete in this genome
* beta-Oxidation, acyl-CoA synthesis (M00086)
* Fatty acid biosynthesis, initiation (M00082)
* Fatty acid biosynthesis, elongation (M00083)
* beta-Oxidation (M00087)
